De Novo Triacylglycerol Biosynthesis TG(8:0/i-13:0/a-15:0) (PW163875)

Organism: Bos taurus
Category: Metabolic
Propagated by homology from PW038462

Summary
A triglyceride (TG, triacylglycerol, TAG, or triacylglyceride) is an ester derived from glycerol and three fatty acids. Triglycerides are the main constituents of body fat in humans and other animals, as well as vegetable fat. They are also present in the blood to enable the bidirectional transference of adipose fat and blood glucose from the liver, and are a major component of human skin oils. (Wikipedia) De novo biosynthesis of triglycerides is also known as the phosphatidic acid pathway, and it is mainly associated with the liver and adipose tissue. All membrane-localized enzymes are coloured dark green in the image. First, dihydroxyacetone phosphate (or glycerone phosphate) from glycolysis is used by the cytosolic enzyme glycerol-3-phosphate dehydrogenase [NAD(+)] to synthesize sn-glycerol 3-phosphate. Second, the mitochondrial outer membrane enzyme glycerol-3-phosphate acyltransferase esterifies an acyl-group to the sn-1 position of sn-glycerol 3-phosphate to form 1-acyl-sn-glycerol 3-phosphate (lysophosphatidic acid or LPA). The next three steps are localized to the endoplasmic reticulum membrane. The enzyme 1-acyl-sn-glycerol-3-phosphate acyltransferase converts LPA into phosphatidic acid (1,2-diacyl-sn-glycerol 3-phosphate) by esterifying an acyl-group to the sn-2 position of the glycerol backbone. Next, magnesium-dependent phosphatidate phosphatase catalyzes the conversion of phosphatidic acid into diacylglycerol. Last, the enzyme diacylglycerol O-acyltransferase synthesizes triacylglycerol from diacylglycerol and a fatty acyl-CoA.

Reactions among these elements
1. Dihydroxyacetone phosphate + NADH => Glycerol 3-phosphate + NAD; catalysed by Glycerol-3-phosphate dehydrogenase [NAD(+)], cytoplasmic (GPD1)
2. Octanoyl-CoA + Glycerol 3-phosphate => Coenzyme A + LysoPA(8:0/0:0); catalysed by Glycerol-3-phosphate acyltransferase (GNPAT)
3. LysoPA(8:0/0:0) + Isotridecanoyl-CoA => Coenzyme A + PA(8:0/i-13:0); catalysed by 1-Acyl-sn-glycerol-3-phosphate acyltransferase (AGPAT1)
4. PA(8:0/i-13:0) + Water => DG(8:0/i-13:0/0:0) + Phosphate; catalysed by Phosphatidate phosphatase
5. DG(8:0/i-13:0/0:0) + Anteisopentadecanoyl-CoA => TG(8:0/i-13:0/a-15:0) + Coenzyme A; catalysed by Diacylglycerol O-acyltransferase

Proteins
Glycerol-3-phosphate dehydrogenase [NAD(+)], cytoplasmic (GPD1, Q5EA88)

Metabolites
Anteisopentadecanoyl-CoA; Coenzyme A; DG(8:0/i-13:0/0:0); Dihydroxyacetone phosphate; Glycerol 3-phosphate; Hydrogen Ion; Isotridecanoyl-CoA; LysoPA(8:0/0:0); NAD; NADH; Octanoyl-CoA; PA(8:0/i-13:0); Phosphate; TG(8:0/i-13:0/a-15:0); Water